Biosynthesis of various plant secondary metabolites - Pseudomonas aeruginosa B136-33
KEGG pathway psg00999
Organism: Pseudomonas aeruginosa B136-33 (Prokaryotes > Bacteria > other Gammaproteobacteria > Pseudomonas)
Projected from a reference pathway through KEGG orthologs, so not all of it need apply to this organism.
Class: Metabolism > Biosynthesis of other secondary metabolites

[Reactions]
* L-Methionine => S-Adenosyl-L-methionine. Orthophosphate + Diphosphate + S-Adenosyl-L-methionine <=> ATP + L-Methionine + H2O (R00177, EC 2.5.1.6). Catalysed by S-adenosylmethionine synthetase: G655_02765.
* cis-beta-D-Glucosyl-2-hydroxycinnamate => cis-2-Hydroxycinnamate. cis-beta-D-Glucosyl-2-hydroxycinnamate + H2O <=> cis-2-Hydroxycinnamate + D-Glucose (R04998, EC 3.2.1.21). Catalysed by beta-glucosidase: G655_16545; beta-glucosidase: G655_25990.
* 3-Dehydroshikimate => 3,5-Dehydroshikimate. 3-Dehydroshikimate + NADP+ <=> 3,5-Dehydroshikimate + NADPH + H+ (R12885, EC 1.1.1.25). Catalysed by shikimate dehydrogenase: aroE (G655_00125).
